# Quorum sensing - Pseudomonas aeruginosa PA1
KEGG pathway paep02024
Organism: Pseudomonas aeruginosa PA1 (Prokaryotes > Bacteria > other Gammaproteobacteria > Pseudomonas)
Genes are placed on KEGG's reference pathway by orthology. The organism may not use every step.
Class: Cellular Processes > Cellular community - prokaryotes

Quorum sensing (QS) is a regulatory system that allows bacteria to share information about cell density and adjust gene expression accordingly. All QS bacteria produce and release chemical signal molecules called autoinducers (AIs) that increase in concentration as a function of cell density. The most commonly studied AIs belong to one of the following three categories: acylated homoserine lactones, also referred to as AI-1, used by Gram-negative bacteria; peptide signals, used by Gram-positive bacteria; and AI-2, used by both Gram-negative and Gram-positive bacteria. QS can be divided into at least 4 steps: production of AIs by the bacterial cell; release of AIs, either actively or passively, into the surrounding environment; recognition of AIs by specific receptors; and leading to changes in gene regulation once they exceed a threshold concentration. The processes controlled by QS include virulence, competence, conjugation, antibiotic production, motility, sporulation, and biofilm formation.

Interactions and regulation (reference wiring, genes placed by orthology)
  Key: -> activation, -| inhibition, => induced expression, =| repressed expression, --- binding, -+- dissociation, ..> indirect effect, -/- lost interaction, ... state change.
  PA1S_20955 [mvfR] => PA1S_20990 [pqsA]; PA1S_20985 [pqsB]; PA1S_20980 [pqsC]; PA1S_20975 [pqsD]; PA1S_20970 [pqsE]; PA1S_03085 [trpE]/PA1S_20965 [trpE]; PA1S_03275 [trpG]/PA1S_20960 [trpG]; PA1S_20955 [mvfR]; PA1S_07935 [rhlI]; PA1S_07930 [rhlR]
  PA1S_20955 [mvfR] ..> PA1S_16590 [lasA]; PA1S_06475 [lasB]; PA1S_12775 [lecA]; PA1S_12780 [lecB]
  PA1S_07935 [rhlI] is linked to PA1S_07930 [rhlR] via N-Butyryl-L-homoserine lactone
  PA1S_07930 [rhlR] =| PA1S_20990 [pqsA]; PA1S_20985 [pqsB]; PA1S_20980 [pqsC]; PA1S_20975 [pqsD]; PA1S_20970 [pqsE]; PA1S_03085 [trpE]/PA1S_20965 [trpE]; PA1S_03275 [trpG]/PA1S_20960 [trpG]; PA1S_20955 [mvfR]
  PA1S_07930 [rhlR] => PA1S_07935 [rhlI]; PA1S_07930 [rhlR]; PA1S_07920 [rhlA]; PA1S_07925 [rhlB]; PA1S_20235 [rfbF]
  PA1S_07930 [rhlR] ..> PA1S_16590 [lasA]; PA1S_06475 [lasB]; PA1S_12775 [lecA]; PA1S_12780 [lecB]
  PA1S_07930 [rhlR] => PA1S_03765 [phzA_B] group (PA1S_03765 [phzA_B], PA1S_03770 [phzA_B], PA1S_16440 [phzA_B], PA1S_16445 [phzA_B]); PA1S_03760 [aroF] group (PA1S_03760 [aroF], PA1S_10685 [aroF], PA1S_11200 [aroF], PA1S_16435 [aroF], PA1S_17255 [aroF]); PA1S_03755 [phzD]/PA1S_16430 [phzD]; PA1S_03750 [phzE]/PA1S_16425 [phzE]; PA1S_03745 [phzF]/PA1S_16420 [phzF]/PA1S_25575 [phzF]; PA1S_03740 [phzG]/PA1S_16415 [phzG]
  PA1S_13240 [qseC]/PA1S_25895 [qseC]/PA1S_25955 [qseC] -> PA1S_13245 [qseB]/PA1S_25890 [qseB]/PA1S_25950 [qseB]; PA1S_17830 [kdpE] (phosphorylation)
  PA1S_01380 [crp]/PA1S_03290 [crp]/PA1S_11380 [crp] => PA1S_29685 [zur]

Genes
  PA1S_26830: RNA-binding protein [K03666]
  PA1S_03085: anthranilate synthase [K01657; EC 4.1.3.27]
  PA1S_20965: anthranilate synthase [K01657; EC 4.1.3.27]
  PA1S_03275: anthranilate synthase [K01658; EC 4.1.3.27]
  PA1S_20960: anthranilate synthase subunit II [K01658; EC 4.1.3.27]
  PA1S_20990: CoA ligase [K18000; EC 6.2.1.32]
  PA1S_20985: beta-keto-ACP synthase [K18001; EC 2.3.1.230]
  PA1S_20980: beta-keto-ACP synthase [K18002; EC 2.3.1.230]
  PA1S_20975: 3-oxoacyl-ACP synthase [K18003; EC 2.3.1.262]
  PA1S_20970: hypothetical protein [K20257; EC 3.1.2.32]
  PA1S_12675: monooxygenase [K17940; EC 1.14.13.182]
  PA1S_20955: transcriptional regulator [K19735]
  PA1S_07935: acyl-homoserine-lactone synthase [K13061; EC 2.3.1.184]
  PA1S_07930: LuxR family transcriptional regulator [K18099]
  PA1S_07920: MFS transporter [K18100; EC 2.4.1.-]
  PA1S_07925: glycosyl transferase family 1 [K18101; EC 2.4.1.-]
  PA1S_20235: glycosyl transferase family 2 [K12990; EC 2.4.1.-]
  PA1S_16590: peptidase M23 [K08642; EC 3.4.24.-]
  PA1S_06475: peptidase M4 [K01399; EC 3.4.24.26]
  PA1S_12775: lectin [K20258]
  PA1S_12780: hypothetical protein [K20259]
  PA1S_03765: phenazine biosynthesis protein [K20260]
  PA1S_03770: phenazine biosynthesis protein [K20260]
  PA1S_16440: phenazine biosynthesis protein [K20260]
  PA1S_16445: phenazine biosynthesis protein [K20260]
  PA1S_03760: phospho-2-dehydro-3-deoxyheptonate aldolase [K01626; EC 2.5.1.54]
  PA1S_10685: phospho-2-dehydro-3-deoxyheptonate aldolase [K01626; EC 2.5.1.54]
  PA1S_11200: phospho-2-dehydro-3-deoxyheptonate aldolase [K01626; EC 2.5.1.54]
  PA1S_16435: phospho-2-dehydro-3-deoxyheptonate aldolase [K01626; EC 2.5.1.54]
  PA1S_17255: phospho-2-dehydro-3-deoxyheptonate aldolase [K01626; EC 2.5.1.54]
  PA1S_03755: isochorismatase [K20261; EC 3.3.2.15]
  PA1S_16430: isochorismatase [K20261; EC 3.3.2.15]
  PA1S_03750: anthranilate synthase [K13063; EC 2.6.1.86]
  PA1S_16425: anthranilate synthase [K13063; EC 2.6.1.86]
  PA1S_03745: 2,3-dihydro-3-hydroxyanthranilate isomerase [K06998; EC 5.3.3.17]
  PA1S_16420: 2,3-dihydro-3-hydroxyanthranilate isomerase [K06998; EC 5.3.3.17]
  PA1S_25575: phenazine biosynthesis protein PhzF like protein [K06998; EC 5.3.3.17]
  PA1S_03740: phenazine biosynthesis protein [K20262; EC 1.10.3.16]
  PA1S_16415: phenazine biosynthesis protein [K20262; EC 1.10.3.16]
  PA1S_13240: histidine kinase [K07645; EC 2.7.13.3]
  PA1S_25895: ATPase [K07645; EC 2.7.13.3]
  PA1S_25955: ATPase [K07645; EC 2.7.13.3]
  PA1S_13245: transcriptional regulator [K07666]
  PA1S_25890: regulator [K07666]
  PA1S_25950: regulator [K07666]
  PA1S_17830: transcriptional regulator [K07667]
  PA1S_26115: amino acid permease [K20265]
  PA1S_23055: antibiotic biosynthesis monooxygenase [K11530; EC 5.3.1.32]
  PA1S_20205: LuxR family transcriptional regulator [K18098]
  PA1S_01145: spermidine/putrescine ABC transporter substrate-binding protein [K02055]
  PA1S_03050: spermidine/putrescine ABC transporter substrate-binding protein [K02055]
  PA1S_03060: spermidine/putrescine ABC transporter substrate-binding protein [K02055]
  PA1S_09125: ABC transporter substrate-binding protein [K02055]
  PA1S_27040: spermidine/putrescine ABC transporter substrate-binding protein [K02055]
  PA1S_03070: polyamine ABC transporter permease [K02053]
  PA1S_09110: ABC transporter permease [K02053]
  PA1S_03065: polyamine ABC transporter substrate-binding protein [K02054]
  PA1S_09115: ABC transporter permease [K02054]
  PA1S_03055: spermidine/putrescine ABC transporter ATP-binding protein [K02052]
  PA1S_09105: spermidine/putrescine ABC transporter ATP-binding protein [K02052]
  PA1S_08525: transcriptional regulator [K01999]
  PA1S_20580: leucine ABC transporter substrate-binding protein [K01999]
  PA1S_26665: amino acid ABC transporter substrate-binding protein [K01999]
  PA1S_20585: branched-chain amino acid transporter permease subunit LivH [K01997]
  PA1S_26660: branched-chain amino acid transporter permease subunit LivH [K01997]
  livM (PA1S_20590): leucine/isoleucine/valine transporter permease subunit [K01998]
  PA1S_26655: branched-chain amino acid ABC transporter permease [K01998]
  livG (PA1S_20595): leucine/isoleucine/valine transporter ATP-binding subunit [K01995]
  PA1S_26650: ABC transporter [K01995]
  PA1S_20600: ABC transporter ATP-binding protein [K01996]
  PA1S_26645: ABC transporter ATP-binding protein [K01996]
  PA1S_16575: glycoprotein [K20276]
  PA1S_08540: fucose-binding lectin [K20277]
  PA1S_08855: long-chain fatty acid--CoA ligase [K01897; EC 6.2.1.3]
  PA1S_08860: long-chain fatty acid--CoA ligase [K01897; EC 6.2.1.3]
  PA1S_17930: AMP-binding protein [K01897; EC 6.2.1.3]
  PA1S_01380: Crp/Fnr family transcriptional regulator [K10914]
  PA1S_03290: cyclic AMP receptor protein [K10914]
  PA1S_11380: transcriptional regulator [K10914]
  PA1S_29685: Fur family transcriptional regulator [K09823]
  PA1S_04595: GTP cyclohydrolase [K01497; EC 3.5.4.25]
  PA1S_04550: diaminohydroxyphosphoribosylaminopyrimidine deaminase [K11752; EC 3.5.4.26, 1.1.1.193]
  PA1S_08745: hypothetical protein [K09936]
  PA1S_26175: hypothetical protein [K09936]
  PA1S_03790: RND transporter MFP subunit [K18306]
  PA1S_03785: acriflavine resistance protein B [K18307]
  PA1S_02165: multidrug transporter [K18139]
  PA1S_05360: RND transporter [K18139]
  PA1S_13015: RND transporter [K18139]
  PA1S_13665: RND transporter [K18139]
  PA1S_27925: multidrug RND transporter [K18139]
  PA1S_30065: insertase [K03217]
  PA1S_03440: preprotein translocase subunit SecE [K03073]
  PA1S_25745: preprotein translocase subunit SecG [K03075]
  secY (PA1S_03605): preprotein translocase subunit SecY [K03076]
  PA1S_05945: preprotein translocase subunit YajC [K03210]
  secA (PA1S_23915): preprotein translocase subunit SecA [K03070; EC 7.4.2.8]
  PA1S_01890: signal recognition particle-docking protein FtsY [K03110]
  PA1S_27760: preprotein translocase subunit SecB [K03071]
  PA1S_06360: RNA-binding protein [K03106; EC 3.6.5.4]
  PA1S_08750: phospholipase [K01114; EC 3.1.4.3]
  PA1S_22225: phospholipase [K01114; EC 3.1.4.3]

Compounds on the reference map, across all species
Oxygen; Orthophosphate; Sulfate; Succinate semialdehyde; 4-Aminobutanoate; L-Noradrenaline; L-Adrenaline; L-Fucose; N-Butyryl-L-homoserine lactone; N-(3-Oxooctanoyl)homoserine lactone; N-Heptanoylhomoserine lactone; N-(3-Hydroxy-7-cis-tetradecenoyl)homoserine lactone; 2-Heptyl-3-hydroxy-quinolone; AI-2; 3',5'-Cyclic diGMP; CAI-1; N-Acyl-L-homoserine lactone; cis-11-Methyl-2-dodecenoic acid; 2-Heptyl-4(1H)-quinolone; N-(4-Coumaroyl)-L-homoserine lactone; (4S)-4-Hydroxy-5-phosphooxypentane-2,3-dione; N-(3-Hydroxybutanoyl)-L-homoserine lactone; N-Hexanoyl-L-homoserine lactone; N-(3-Oxohexanoyl)-L-homoserine lactone; N-Octanoyl-L-homoserine lactone; N-3-Hydroxyoctanoyl-L-homoserine lactone; N-3-Oxo-dodecanoyl-L-homoserine lactone; cis-2-Dodecenoic acid; AIP-1; CSP; CSP; Blp; SHP2; SHP3; cCF10; iCF10; cAD1; iAD1; ComX pheromone; PhrA pentapeptide; PhrC pentapeptide; PhrE pentapeptide; PhrF pentapeptide; PhrG pentapeptide; PhrH pentapeptide; PhrK pentapeptide; NprX peptide; PapR peptide; AIP-2; AIP-3; AIP-4; AgrD peptide; AgrD1 peptide; GBAP; R-THMF

Related pathways
  Phenazine biosynthesis; Flagellar assembly
